1206733.4 (emmamglass/ProbioticsAndWomensHealth): fatty acid beta-oxidation II (peroxisome)
Organism: Nocardia niigatensis NBRC 100131
3 reactions and 31 genes.
The model file names no subsystems; reactions are grouped by the subsystem or pathway that their identifiers have in BiGG, VMH, KEGG or MetaCyc, so a group may be only a fragment of its pathway.
Identifiers like nod:FOH10_16085 are KEGG genes, often of other species, which seem to stand in for this genome's matching genes.

reaction | equation | compartment | EC | gene rule | PMID
Acyl-Coa Oxidase | Myristoyl-CoA + O2 → H2O2 + (2E)-Tetradecenoyl-CoA | cytosol | 1.3.3.6 | nod:FOH10_16085 or rpa:RPA1710 or nsr:NS506_05360 or nsr:NS506_03846 or nfr:ERS450000_00671 or sgu:SGLAU_25535 or fre:Franean1_4497 or nbr:O3I_003930 or rha:RHA1_ro10306 or paut:Pdca_33090 or psee:FRP1_20730 or nsr:NS506_05310 or msao:MYCSP_16735 or rpa:RPA1709 or brs:S23_58980 or rpa:RPA4798 or nno:NONO_c48350 or rpe:RPE_3823 or nsr:NS506_05264 or thep:DYI95_009300 or cdo:CDOO_09020 or nsr:NS506_01209 or rpx:Rpdx1_4212 or nsr:NS506_03296 or rpt:Rpal_1908 | -
Acyl-Coa Oxidase | O2 + Palmitoyl-CoA → H2O2 + (2E)-Hexadecenoyl-CoA | cytosol | 1.3.3.6 | nod:FOH10_16085 or rpa:RPA1710 or nsr:NS506_05360 or nsr:NS506_03846 or nfr:ERS450000_00671 or sgu:SGLAU_25535 or fre:Franean1_4497 or nbr:O3I_003930 or rha:RHA1_ro10306 or paut:Pdca_33090 or psee:FRP1_20730 or nsr:NS506_05310 or msao:MYCSP_16735 or rpa:RPA1709 or brs:S23_58980 or rpa:RPA4798 or nno:NONO_c48350 or rpe:RPE_3823 or nsr:NS506_05264 or thep:DYI95_009300 or cdo:CDOO_09020 or nsr:NS506_01209 or rpx:Rpdx1_4212 or nsr:NS506_03296 or rpt:Rpal_1908 | -
Acyl-Coa Oxidase | Hexanoyl-CoA + O2 → H2O2 + (2E)-Hexenoyl-CoA | cytosol | 1.3.3.6 | nod:FOH10_16085 or ptb:DER53_04220 or rpa:RPA1710 or gps:C427_1949 or nsr:NS506_05360 or nsr:NS506_03846 or nfr:ERS450000_00671 or sgu:SGLAU_25535 or fre:Franean1_4497 or nbr:O3I_003930 or scya:EJ357_09645 or rha:RHA1_ro10306 or paut:Pdca_33090 or psee:FRP1_20730 or nsr:NS506_05310 or msao:MYCSP_16735 or rpa:RPA1709 or brs:S23_58980 or rpa:RPA4798 or nno:NONO_c48350 or rpe:RPE_3823 or reh:H16_B0752 or nsr:NS506_05264 or thep:DYI95_009300 or cdo:CDOO_09020 or nsr:NS506_01209 or ctc:CTC_01387 or bmb:BruAb1_1314 or rpx:Rpdx1_4212 or nsr:NS506_03296 or rpt:Rpal_1908 | -

Genes: nod:FOH10_16085, rpa:RPA1710, nsr:NS506_05360, nsr:NS506_03846, nfr:ERS450000_00671, sgu:SGLAU_25535, fre:Franean1_4497, nbr:O3I_003930, rha:RHA1_ro10306, paut:Pdca_33090, psee:FRP1_20730, nsr:NS506_05310, msao:MYCSP_16735, rpa:RPA1709, brs:S23_58980, rpa:RPA4798, nno:NONO_c48350, rpe:RPE_3823, nsr:NS506_05264, thep:DYI95_009300, cdo:CDOO_09020, nsr:NS506_01209, rpx:Rpdx1_4212, nsr:NS506_03296, rpt:Rpal_1908, ptb:DER53_04220, gps:C427_1949, scya:EJ357_09645, reh:H16_B0752, ctc:CTC_01387, bmb:BruAb1_1314